# Cardiolipin Biosynthesis CL(18:1(11Z)/22:5(4Z,7Z,10Z,13Z,16Z)/18:1(9Z)/18:1(11Z)) (SMP0070659, PW071675)

Organism: Mus musculus
Category: Metabolic

## Summary
Cardiolipin (CL) is an important component of the inner mitochondrial membrane where it constitutes about 20% of the total lipid composition. It is essential for the optimal function of numerous enzymes that are involved in mitochondrial energy metabolism (Wikipedia). Cardiolipin biosynthesis occurs mainly in the mitochondria, but there also exists an alternative synthesis route for CDP-diacylglycerol that takes place in the endoplasmic reticulum. This second route may supplement this pathway. All membrane-localized enzymes are coloured dark green in the image. First, dihydroxyacetone phosphate (or glycerone phosphate) from glycolysis is used by the cytosolic enzyme glycerol-3-phosphate dehydrogenase [NAD(+)] to synthesize sn-glycerol 3-phosphate. Second, the mitochondrial outer membrane enzyme glycerol-3-phosphate acyltransferase esterifies an acyl-group to the sn-1 position of sn-glycerol 3-phosphate to form 1-acyl-sn-glycerol 3-phosphate (lysophosphatidic acid or LPA). Third, the enzyme 1-acyl-sn-glycerol-3-phosphate acyltransferase converts LPA into phosphatidic acid (PA or 1,2-diacyl-sn-glycerol 3-phosphate) by esterifying an acyl-group to the sn-2 position of the glycerol backbone. PA is then transferred to the inner mitochondrial membrane to continue cardiolipin synthesis. Fourth, magnesium-dependent phosphatidate cytidylyltransferase catalyzes the conversion of PA into CDP-diacylglycerol. Fifth, CDP-diacylglycerol--glycerol-3-phosphate 3-phosphatidyltransferase synthesizes phosphatidylglycerophosphate (PGP). Sixth, phosphatidylglycerophosphatase and protein-tyrosine phosphatase dephosphorylates PGP to form phosphatidylglycerol (PG). Last, cardiolipin synthase catalyzes the synthesis of cardiolipin by transferring a phosphatidyl group from a second CDP-diacylglycerol to PG. It requires a divalent metal cation cofactor.

## Proteins
Glycerol-3-phosphate acyltransferase 1, mitochondrial (Gpam, Q61586); Phosphatidylglycerophosphatase and protein-tyrosine phosphatase 1 (Ptpmt1, Q66GT5); CDP-diacylglycerol--glycerol-3-phosphate 3-phosphatidyltransferase, mitochondrial (Pgs1, Q8BHF7); Phosphatidate cytidylyltransferase 2 (Cds2, Q99L43); 1-acyl-sn-glycerol-3-phosphate acyltransferase epsilon (Agpat5, Q9D1E8); Cardiolipin synthase (CMP-forming) (Crls1, Q80ZM8); Glycerol-3-phosphate dehydrogenase [NAD(+)], cytoplasmic (Gpd1, P13707)

## Metabolites
CDP-DG(18:1(11Z)/22:5(4Z,7Z,10Z,13Z,16Z)); CDP-DG(18:1(9Z)/18:1(11Z)); CL(18:1(11Z)/22:5(4Z,7Z,10Z,13Z,16Z)/18:1(9Z)/18:1(11Z)); Coenzyme A; Cytidine monophosphate; Cytidine triphosphate; Dihydroxyacetone phosphate; Glycerol 3-phosphate; Hydrogen Ion; LPA(18:1(11Z)/0:0); NAD; NADH; Osbondoyl-CoA; PA(18:1(11Z)/22:5(4Z,7Z,10Z,13Z,16Z)); PG(18:1(11Z)/22:5(4Z,7Z,10Z,13Z,16Z)); PGP(18:1(11Z)/22:5(4Z,7Z,10Z,13Z,16Z)); Phosphate; Pyrophosphate; Water; cis-Vaccenoyl-CoA

## Reactions and transport
1. NADH + Dihydroxyacetone phosphate + Hydrogen Ion => NAD + Glycerol 3-phosphate; catalysed by Glycerol-3-phosphate dehydrogenase [NAD(+)], cytoplasmic (Gpd1)
2. Glycerol 3-phosphate + cis-Vaccenoyl-CoA => Coenzyme A + LPA(18:1(11Z)/0:0); catalysed by Glycerol-3-phosphate acyltransferase 1, mitochondrial (Gpam)
3. Osbondoyl-CoA + LPA(18:1(11Z)/0:0) => Coenzyme A + PA(18:1(11Z)/22:5(4Z,7Z,10Z,13Z,16Z)); catalysed by 1-acyl-sn-glycerol-3-phosphate acyltransferase epsilon (Agpat5)
4. Transport: PA(18:1(11Z)/22:5(4Z,7Z,10Z,13Z,16Z)) [Mitochondrial Outer Membrane] => PA(18:1(11Z)/22:5(4Z,7Z,10Z,13Z,16Z)) [Mitochondrial Inner Membrane]
5. Cytidine triphosphate + PA(18:1(11Z)/22:5(4Z,7Z,10Z,13Z,16Z)) => CDP-DG(18:1(11Z)/22:5(4Z,7Z,10Z,13Z,16Z)) + Pyrophosphate; catalysed by Phosphatidate cytidylyltransferase 2 (Cds2); EC 2.7.7.41
6. CDP-DG(18:1(11Z)/22:5(4Z,7Z,10Z,13Z,16Z)) + Glycerol 3-phosphate => Cytidine monophosphate + PGP(18:1(11Z)/22:5(4Z,7Z,10Z,13Z,16Z)); catalysed by CDP-diacylglycerol--glycerol-3-phosphate 3-phosphatidyltransferase, mitochondrial (Pgs1); EC 2.7.8.5
7. Water + PGP(18:1(11Z)/22:5(4Z,7Z,10Z,13Z,16Z)) => PG(18:1(11Z)/22:5(4Z,7Z,10Z,13Z,16Z)) + Phosphate; catalysed by Phosphatidylglycerophosphatase and protein-tyrosine phosphatase 1 (Ptpmt1)
8. PG(18:1(11Z)/22:5(4Z,7Z,10Z,13Z,16Z)) + CDP-DG(18:1(9Z)/18:1(11Z)) => Cytidine monophosphate + CL(18:1(11Z)/22:5(4Z,7Z,10Z,13Z,16Z)/18:1(9Z)/18:1(11Z)); catalysed by Cardiolipin synthase (CMP-forming) (Crls1)

## Linked pathways
Glycolysis via Dihydroxyacetone phosphate